Alternate Carbon Metabolism in Bacteroides sp.
Subsystem of Bacteroides sp. 1_1_14 (cgj-tang/MAMBO_MCMC_run), a genome-scale metabolic model of Bacteroides sp.. It holds 49 reactions and 104 genes.
The model file names no subsystems; reactions are grouped by the subsystem or pathway that their identifiers have in BiGG, VMH, KEGG or MetaCyc, so a group may be only a fragment of its pathway.

1. arabinose-5-phosphate isomerase, EC 5.3.1.13
   D-ribulose 5-phosphate(2-) <-> D-Arabinose 5-phosphate  (cytosol)
   Genes: 0000000.0.peg.3924 [g19]

2. N-Acetylneuraminate lyase, EC 4.1.3.3
   N-acetylneuraminate -> N-acetyl-D-mannosamine + pyruvate  (cytosol)
   Genes: 0000000.0.peg.796 [g42]

3. adenosine hydrolase, EC 3.2.2.8
   Adenosine + H2O -> Adenine + D-ribose  (cytosol)
   Genes: 0000000.0.peg.2732 [g60]

4. ribokinase, EC 2.7.1.15
   ATP + D-ribose -> ADP + H+ + alpha-D-Ribose 5-phosphate  (cytosol)
   Genes: (0000000.0.peg.2736 [g254] and 0000000.0.peg.2737 [g255]) or (0000000.0.peg.2741 [g256] and 0000000.0.peg.2742 [g257]) or 0000000.0.peg.3512 [g258]

5. N-acetylglucosamine-6-phosphate deacetylase, EC 3.5.1.25
   N-acetyl-D-glucosamine 6-phosphate(2-) + H2O -> acetate + D-Glucosamine 6-phosphate  (cytosol)
   Genes: (0000000.0.peg.2384 [g67] and 0000000.0.peg.2385 [g68]) or 0000000.0.peg.3522 [g69]

6. glucosamine-6-phosphate deaminase, EC 3.5.99.6
   D-Glucosamine 6-phosphate + H2O -> D-Fructose 6-phosphate + Ammonium  (cytosol)
   Genes: 0000000.0.peg.1890 [g316] or 0000000.0.peg.3521 [g317] or 0000000.0.peg.3535 [g318] or 0000000.0.peg.884 [g319]

7. mannose-6-phosphate isomerase, EC 5.3.1.8
   D-Mannose 6-phosphate <-> D-Fructose 6-phosphate  (cytosol)
   Genes: 0000000.0.peg.991 [g495]

8. alcohol dehydrogenase (glycerol), EC 1.1.1.1
   D-Glyceraldehyde + H+ + NADH <-> Glycerol + NAD+  (cytosol)
   Genes: 0000000.0.peg.288 [g104] or 0000000.0.peg.3552 [g105]

9. altronate hydrolase, EC 4.2.1.7
   D-Altronate -> 2-Dehydro-3-deoxy-D-gluconate + H2O  (cytosol)
   Genes: 0000000.0.peg.4109 [g106]

10. 2-dehydro-3-deoxygluconokinase, EC 2.7.1.178, 2.7.1.45
   2-Dehydro-3-deoxy-D-gluconate + ATP -> 2-Dehydro-3-deoxy-D-gluconate 6-phosphate + ADP + H+  (cytosol)
   Genes: 469585.3.peg.4111 [g225]

11. Amylomaltase (maltotriose), EC 2.4.1.25
   Maltose + maltotriose -> D-glucose + Maltotetraose  (cytosol)
   Genes: 0000000.0.peg.688 [g107]

12. xylose isomerase, EC 5.3.1.5
   D-glucose <-> D-Fructose  (cytosol)
   Genes: 0000000.0.peg.2548 [g767]

13. hexokinase (D-fructose:ATP), EC 2.7.1.1
   ATP + D-Fructose -> ADP + D-Fructose 6-phosphate + H+  (cytosol)
   Genes: 0000000.0.peg.3923 [g383] or 0000000.0.peg.4384 [g384]

14. Amylomaltase (maltotetraose), EC 2.4.1.25
   Maltose + Maltotetraose -> D-glucose + maltopentaose  (cytosol)
   Genes: 0000000.0.peg.688 [g107]

15. Amylomaltase (maltopentaose), EC 2.4.1.25
   Maltose + maltopentaose -> D-glucose + Maltohexaose  (cytosol)
   Genes: 0000000.0.peg.688 [g107]

16. Amylomaltase (maltohexaose), EC 2.4.1.25
   Maltose + Maltohexaose -> D-glucose + maltoheptaose  (cytosol)
   Genes: 0000000.0.peg.688 [g107]

17. L-arabinose isomerase, EC 5.3.1.4
   L-arabinose <-> L-Ribulose  (cytosol)
   Genes: 0000000.0.peg.969 [g124]

18. L-ribulokinase (L-ribulose), EC 2.7.1.16
   ATP + L-Ribulose -> ADP + H+ + L-Ribulose 5-phosphate  (cytosol)
   Genes: 0000000.0.peg.968 [g651]

19. L-ribulose-phosphate 4-epimerase, EC 5.1.3.4
   L-Ribulose 5-phosphate <-> D-xylulose 5-phosphate(2-)  (cytosol)
   Genes: 0000000.0.peg.971 [g652]

20. Deoxyribokinase, EC 2.7.1.15
   ATP + 2-deoxy-D-ribose -> 2-deoxy-D-ribose 5-phosphate(2-) + ADP + H+  (cytosol)
   Genes: (0000000.0.peg.2736 [g254] and 0000000.0.peg.2737 [g255]) or (0000000.0.peg.2741 [g256] and 0000000.0.peg.2742 [g257]) or 0000000.0.peg.3512 [g258]

21. L-fucose isomerase, EC 5.3.1.25
   L-fucose <-> L-fuculose  (cytosol)
   Genes: 0000000.0.peg.4082 [g291]

22. L-fuculokinase, EC 2.7.1.51
   ATP + L-fuculose -> ADP + L-Fuculose 1-phosphate + H+  (cytosol)
   Genes: 0000000.0.peg.4079 [g292] and 0000000.0.peg.4080 [g293]

23. L-fuculose 1-phosphate aldolase, EC 4.1.2.17
   L-Fuculose 1-phosphate <-> Dihydroxyacetone phosphate + (S)-lactaldehyde  (cytosol)
   Genes: 0000000.0.peg.4081 [g294]

24. alkaline phosphatase, EC 3.1.3.1
   Dihydroxyacetone phosphate + H2O -> glycerone + phosphate  (cytosol)
   Genes: 0000000.0.peg.227 [g16] or 0000000.0.peg.3638 [g17]

25. glycerol-3-phosphate dehydrogenase (NADP), EC 1.1.1.94
   Glycerol 3-phosphate + NADP+ <-> Dihydroxyacetone phosphate + H+ + NADPH  (cytosol)
   Genes: 0000000.0.peg.707 [g313]

26. Rhamnulose-1-phosphate aldolase, EC 4.1.2.19
   L-Rhamnulose 1-phosphate <-> Dihydroxyacetone phosphate + (S)-lactaldehyde  (cytosol)
   Genes: 0000000.0.peg.3698 [g657]

27. lacaldehyde reductase (S-propane-1,2-diol forming), EC 1.1.1.77
   H+ + (S)-lactaldehyde + NADH <-> (S)-propane-1,2-diol + NAD+  (cytosol)
   Genes: 0000000.0.peg.3699 [g472]

28. beta-fructofuranosidase, EC 3.2.1.26
   H2O + Sucrose 6-phosphate -> D-Fructose + D-Glucose 6-phosphate  (cytosol)
   Genes: 0000000.0.peg.2913 [g298] or 0000000.0.peg.4374 [g299]

29. phosphoglucomutase, EC 5.4.2.2
   D-Glucose 1-phosphate <-> D-Glucose 6-phosphate  (cytosol)
   Genes: 0000000.0.peg.3324 [g597]

30. a-galactosidase (melibiose), EC 3.2.1.22
   H2O + Melibiose -> D-Galactose + D-glucose  (cytosol)
   Genes: 0000000.0.peg.2931 [g327] or (0000000.0.peg.3772 [g328] and 0000000.0.peg.3774 [g329]) or 0000000.0.peg.4817 [g330]

31. glucuronate isomerase (D-glucuronate), EC 5.3.1.12
   D-glucuronate <-> D-Fructuronate  (cytosol)
   Genes: 0000000.0.peg.2053 [g379]

32. Mannonate oxidoreductase, EC 1.1.1.57
   D-Mannonate + NAD+ <-> D-Fructuronate + H+ + NADH  (cytosol)
   Genes: 0000000.0.peg.1424 [g496] or 0000000.0.peg.3057 [g497]

33. glucuronate isomerase (D-galacturonate), EC 5.3.1.12
   D-Galacturonate <-> D-Tagaturonate  (cytosol)
   Genes: 0000000.0.peg.2053 [g379]

34. tagaturonate reductase, EC 1.1.1.58
   D-Altronate + NAD+ <-> H+ + NADH + D-Tagaturonate  (cytosol)
   Genes: 0000000.0.peg.2055 [g688]

35. b-galactosidase, EC 3.2.1.23
   H2O + Lactose -> D-Galactose + D-glucose  (cytosol)
   Genes: 0000000.0.peg.1059 [g435] or 0000000.0.peg.1147 [g436] or 0000000.0.peg.1345 [g437] or 0000000.0.peg.1361 [g438] or 0000000.0.peg.1799 [g439] or (0000000.0.peg.1902 [g440] and 0000000.0.peg.758 [g441] and 0000000.0.peg.760 [g442] and 0000000.0.peg.761 [g443]) or 0000000.0.peg.21 [g444] or 0000000.0.peg.2189 [g445] or (0000000.0.peg.2206 [g446] and 0000000.0.peg.2207 [g447] and 0000000.0.peg.2208 [g448] and 0000000.0.peg.85 [g449]) or (0000000.0.peg.2212 [g450] and 0000000.0.peg.2213 [g451]) or (0000000.0.peg.2476 [g452] and 0000000.0.peg.3956 [g453] and 0000000.0.peg.646 [g454]) or 0000000.0.peg.2594 [g455] or 0000000.0.peg.2687 [g456] or (0000000.0.peg.2884 [g457] and 0000000.0.peg.913 [g458]) or (0000000.0.peg.3201 [g459] and 0000000.0.peg.3202 [g460]) or (0000000.0.peg.3330 [g461] and 0000000.0.peg.3909 [g462] and 0000000.0.peg.3910 [g463]) or 0000000.0.peg.3459 [g464] or 0000000.0.peg.3589 [g465] or 0000000.0.peg.3615 [g466] or (0000000.0.peg.751 [g467] and 0000000.0.peg.753 [g468]) or (0000000.0.peg.766 [g469] and 0000000.0.peg.767 [g470] and 0000000.0.peg.770 [g471])

36. maltose O-acetyltransferase, EC 2.3.1.79
   Acetyl-CoA + Maltose <-> Acetyl-maltose + CoA  (cytosol)
   Genes: 0000000.0.peg.1642 [g491]

37. methylmalonyl-CoA epimerase, EC 5.1.99.1
   (R)-methylmalonyl-CoA(5-) <-> (S)-methylmalonyl-CoA(5-)  (cytosol)
   Genes: 0000000.0.peg.4463 [g515]

38. Methylmalonyl-CoA decarboxylase, EC 4.1.1.9
   H+ + (S)-methylmalonyl-CoA(5-) -> CO2 + Propanoyl-CoA  (cytosol)
   Genes: 0000000.0.peg.279 [g512] or (0000000.0.peg.4459 [g513] and 0000000.0.peg.4462 [g514])

39. Phosphate acetyltransferase, EC 2.3.1.8
   phosphate + Propanoyl-CoA -> CoA + Propanoyl phosphate  (cytosol)
   Genes: 0000000.0.peg.3622 [g636]

40. Propionate kinase, EC 2.7.2.1
   ADP + Propanoyl phosphate <-> ATP + propionate  (cytosol)
   Genes: 0000000.0.peg.3623 [g40]

41. D-mannonate hydrolyase, EC 4.2.1.8
   D-Mannonate -> 2-Dehydro-3-deoxy-D-gluconate + H2O  (cytosol)
   Genes: 0000000.0.peg.1423 [g518] or 0000000.0.peg.3058 [g519]

42. 2-Oxobutanoate formate lyase, EC 2.3.1.54
   2-Oxobutanoate + CoA -> Formate + Propanoyl-CoA  (cytosol)
   Genes: 0000000.0.peg.1414 [g557] and 0000000.0.peg.1415 [g558]

43. Phosphofructokinase, EC 2.7.1.11
   ATP + D-Tagatose 6-phosphate -> ADP + H+ + D-Tagatose 1,6-biphosphate  (cytosol)
   Genes: 0000000.0.peg.1934 [g583] or 0000000.0.peg.3977 [g584]

44. Phosphoglycolate phosphatase, EC 3.1.3.18
   2-phosphonatoglycolate(3-) + H2O -> glycolate + phosphate  (cytosol)
   Genes: 0000000.0.peg.159 [g593] or 0000000.0.peg.24 [g594]

45. L-rhamnose isomerase, EC 5.3.1.14
   L-Rhamnose <-> L-Rhamnulose  (cytosol)
   Genes: 0000000.0.peg.3696 [g654]

46. rhamnulokinase, EC 2.7.1.5
   ATP + L-Rhamnulose -> ADP + H+ + L-Rhamnulose 1-phosphate  (cytosol)
   Genes: 0000000.0.peg.3695 [g655]

47. UDPglucose 4-epimerase, EC 5.1.3.2
   UDPglucose <-> UDP-D-galactose(2-)  (cytosol)
   Genes: 0000000.0.peg.2271 [g738]

48. xylose isomerase, EC 5.3.1.5
   aldehydo-D-xylose <-> D-xylulose  (cytosol)
   Genes: 0000000.0.peg.2548 [g767]

49. xylulokinase, EC 2.7.1.17
   ATP + D-xylulose -> ADP + H+ + D-xylulose 5-phosphate(2-)  (cytosol)
   Genes: 0000000.0.peg.2547 [g768] or 0000000.0.peg.287 [g769]

Genes: 0000000.0.peg.3924, 0000000.0.peg.796, 0000000.0.peg.2732, 0000000.0.peg.2384, 0000000.0.peg.2385, 0000000.0.peg.3522, 0000000.0.peg.288, 0000000.0.peg.3552, 0000000.0.peg.227, 0000000.0.peg.3638, 0000000.0.peg.4109, 0000000.0.peg.688, 0000000.0.peg.969, 469585.3.peg.4111, 0000000.0.peg.2736, 0000000.0.peg.2737, 0000000.0.peg.2741, 0000000.0.peg.2742, 0000000.0.peg.3512, 0000000.0.peg.4082, 0000000.0.peg.4079, 0000000.0.peg.4080, 0000000.0.peg.4081, 0000000.0.peg.2913, 0000000.0.peg.4374, 0000000.0.peg.707, 0000000.0.peg.1890, 0000000.0.peg.3521, 0000000.0.peg.3535, 0000000.0.peg.884, 0000000.0.peg.2931, 0000000.0.peg.3772, 0000000.0.peg.3774, 0000000.0.peg.4817, 0000000.0.peg.2053, 0000000.0.peg.3923, 0000000.0.peg.4384, 0000000.0.peg.1059, 0000000.0.peg.1147, 0000000.0.peg.1345, 0000000.0.peg.1361, 0000000.0.peg.1799, 0000000.0.peg.1902, 0000000.0.peg.758, 0000000.0.peg.760, 0000000.0.peg.761, 0000000.0.peg.21, 0000000.0.peg.2189, 0000000.0.peg.2206, 0000000.0.peg.2207, 0000000.0.peg.2208, 0000000.0.peg.85, 0000000.0.peg.2212, 0000000.0.peg.2213, 0000000.0.peg.2476, 0000000.0.peg.3956, 0000000.0.peg.646, 0000000.0.peg.2594, 0000000.0.peg.2687, 0000000.0.peg.2884, 0000000.0.peg.913, 0000000.0.peg.3201, 0000000.0.peg.3202, 0000000.0.peg.3330, 0000000.0.peg.3909, 0000000.0.peg.3910, 0000000.0.peg.3459, 0000000.0.peg.3589, 0000000.0.peg.3615, 0000000.0.peg.751, 0000000.0.peg.753, 0000000.0.peg.766, 0000000.0.peg.767, 0000000.0.peg.770, 0000000.0.peg.3699, 0000000.0.peg.1642, 0000000.0.peg.991, 0000000.0.peg.1424, 0000000.0.peg.3057, 0000000.0.peg.279, 0000000.0.peg.4459, 0000000.0.peg.4462, 0000000.0.peg.4463, 0000000.0.peg.1423, 0000000.0.peg.3058, 0000000.0.peg.1414, 0000000.0.peg.1415, 0000000.0.peg.1934, 0000000.0.peg.3977, 0000000.0.peg.159, 0000000.0.peg.24, 0000000.0.peg.3324, 0000000.0.peg.3623, 0000000.0.peg.3622, 0000000.0.peg.968, 0000000.0.peg.971, 0000000.0.peg.3696, 0000000.0.peg.3695, 0000000.0.peg.3698, 0000000.0.peg.2055, 0000000.0.peg.2271, 0000000.0.peg.2548, 0000000.0.peg.2547, 0000000.0.peg.287